# C5-Branched dibasic acid metabolism - Achromobacter sp. PD1
KEGG pathway acpd00660
Organism: Achromobacter sp. PD1 (Prokaryotes > Bacteria > Betaproteobacteria > Achromobacter)
Derived from the reference map by orthology, which does not show that the pathway is active here.
Only part of this genome's gene assignments is listed here.
Class: Metabolism > Carbohydrate metabolism

[Isoleucine biosynthesis, pyruvate => 2-oxobutanoate (module M00535, partly present)]
(1) Pyruvate => (R)-2-Methylmalate. Reaction R07399.
(2) (R)-2-Methylmalate <=> 2-Methylmaleate. (R)-2-Methylmalate <=> 2-Methylmaleate + H2O (R03896, EC 4.2.1.35). Catalysed by 3-isopropylmalate/(R)-2-methylmalate dehydratase large subunit: leuC (ACM1PE_06675); 3-isopropylmalate/(R)-2-methylmalate dehydratase small subunit: leuD (ACM1PE_06680).
(3) 2-Methylmaleate <=> D-erythro-3-Methylmalate. 2-Methylmaleate + H2O <=> D-erythro-3-Methylmalate (R03898, EC 4.2.1.35). Catalysed by 3-isopropylmalate/(R)-2-methylmalate dehydratase large subunit: leuC; 3-isopropylmalate/(R)-2-methylmalate dehydratase small subunit: leuD.
(4) D-erythro-3-Methylmalate <=> 2-Oxobutanoate. 2-Oxobutanoate + CO2 + NADH + H+ <=> D-erythro-3-Methylmalate + NAD+ (R00994, EC 1.1.1.85). Catalysed by 3-isopropylmalate dehydrogenase: leuB (ACM1PE_06685).

[Further reactions]
* Pyruvate => (S)-2-Acetolactate. (S)-2-Acetolactate + CO2 <=> 2 Pyruvate (R00226, EC 2.2.1.6). Catalysed by acetolactate synthase I/III small subunit: ilvN (ACM1PE_02025).
* Itaconate <=> Itaconyl-CoA. ATP + Itaconate + CoA <=> ADP + Orthophosphate + Itaconyl-CoA (R02404, EC 6.2.1.5). Catalysed by succinyl-CoA synthetase alpha subunit: sucD (ACM1PE_05155); succinyl-CoA synthetase beta subunit: sucC (ACM1PE_05150).
